Bacterial invasion of epithelial cells - Staphylococcus aureus subsp. aureus ED98
KEGG pathway sad05100
Organism: Staphylococcus aureus subsp. aureus ED98 (Prokaryotes > Bacteria > Bacilli > Staphylococcus)
Genes are placed on KEGG's reference pathway by orthology. The organism may not use every step.
Class: Human Diseases > Infectious disease: bacterial

Many pathogenic bacteria can invade phagocytic and non-phagocytic cells and colonize them intracellularly, then become disseminated to other cells. Invasive bacteria induce their own uptake by non-phagocytic host cells (e.g. epithelial cells) using two mechanisms referred to as zipper model and trigger model. Listeria, Staphylococcus, Streptococcus, and Yersinia are examples of bacteria that enter using the zipper model. These bacteria express proteins on their surfaces that interact with cellular receptors, initiating signalling cascades that result in close apposition of the cellular membrane around the entering bacteria. Shigella and Salmonella are the examples of bacteria entering cells using the trigger model. These bacteria use type III secretion systems to inject protein effectors that interact with the actin cytoskeleton.

Genes:
- fnbA (SAAV_2568): fibronectin-binding protein A [K13732]
- fnbB (SAAV_2566): fibronectin-binding protein B [K13733]
